One subsystem of Rectum.out.p_ctg.gfa.seq.fa.len.circular.fa.121 (ParkinsonLab/ChickenGIT_modeling), a genome-scale metabolic model of an organism or community that the file does not name: 8 reactions and 2 genes.

- Ribose 1-phosphate ⇌ ribose-5-phosphate in the cytosol. D-Ribose 1,5-phosphomutase (EC 5.4.2.2, 2.7.5.1), encoded by Rectum_out_p_ctg_gfa_seq_fa_len_circular_1361010_1359448.
- alpha-D-Hexose 1-phosphate ⇌ alpha-D-Hexose 6-phosphate in the cytosol. alpha-D-Hexose 1-phosphate 1,6-phosphomutase (EC 5.4.2.2, 2.7.5.1), encoded by Rectum_out_p_ctg_gfa_seq_fa_len_circular_1361010_1359448.
- Phosphate + Starch → Glucose-1-phosphate + Amylose in the cytosol. 1,4-alpha-D-Glucan:orthophosphate alpha-D-glucosyltransferase (EC 2.4.1.1), encoded by Rectum_out_p_ctg_gfa_seq_fa_len_circular_144461_146539.
- Glucose-1-phosphate ⇌ D-glucose-6-phosphate in the cytosol. alpha-D-Glucose 1-phosphate 1,6-phosphomutase (EC 5.4.2.2, 2.7.5.1), encoded by Rectum_out_p_ctg_gfa_seq_fa_len_circular_1361010_1359448.
- Phosphate + branching glycogen ⇌ Glucose-1-phosphate + glycogen(n-1)branch in the cytosol. glycogen phosphorylase (EC 2.4.1.1), encoded by Rectum_out_p_ctg_gfa_seq_fa_len_circular_144461_146539.
- Glucose-1-phosphate ⇌ beta-D-Glucose 6-phosphate in the cytosol. alpha-D-glucose 1,6-phosphomutase (EC 5.4.2.2, 2.7.5.1), encoded by Rectum_out_p_ctg_gfa_seq_fa_len_circular_1361010_1359448.
- Ribose 1-phosphate ⇌ alpha-D-Ribose 5-phosphate in the cytosol. D-Ribose 1,5-phosphomutase (EC 5.4.2.2, 2.7.5.1), encoded by Rectum_out_p_ctg_gfa_seq_fa_len_circular_1361010_1359448.
- Phosphate + Dextrin → Glucose-1-phosphate + Amylose in the cytosol. R06185 (EC 2.4.1.1), encoded by Rectum_out_p_ctg_gfa_seq_fa_len_circular_144461_146539.

Subsystem: glycogen degradation II